Alternate Carbon Metabolism in an organism or community that the file does not name
Subsystem of SRR9222438.asm1 (Gibbons-Lab/2021_microbiome_course_data), a genome-scale metabolic model of an organism or community that the file does not name. It holds 84 reactions and 66 genes.
The model file names no subsystems; reactions are grouped by the subsystem or pathway that their identifiers have in BiGG, VMH, KEGG or MetaCyc, so a group may be only a fragment of its pathway.

reaction | equation | compartment | EC | gene rule | PMID
13PPDH2: 1,3-propanediol dehydrogenase | 3-Hydroxypropanal + H+ + NADPH <=> 1,3-Propanediol + NADP+ | cytosol | - | k141_37_193 | -
2DGLCNRx: 2-dehydro-D-gluconate reductase (NADH) | 2-Dehydro-D-gluconate + H+ + NADH => D-Gluconate + NAD+ | cytosol | - | k141_27_83 | -
GNK: Gluconokinase | ATP + D-Gluconate => 6-Phospho-D-gluconate + ADP + H+ | cytosol | 2.7.1.12 | - | -
2DGLCNRy: 2-dehydro-D-gluconate reductase (NADPH) | 2-Dehydro-D-gluconate + H+ + NADPH => D-Gluconate + NADP+ | cytosol | 1.1.1.215 | k141_27_83 | -
ACACCT: Acetyl-CoA:acetoacetyl-CoA transferase | Acetoacetate + Acetyl-CoA => Acetoacetyl-CoA + Acetate | cytosol | 2.8.3.8, 2.8.3.9 | k141_43_195 or (k141_43_195 and k141_43_196) | -
ALCD1: Alcohol dehydrogenase (methanol) | Methanol + NAD+ <=> Formaldehyde + H+ + NADH | cytosol | 1.1.1.244 | k141_37_14 | -
ALCD19: Alcohol dehydrogenase (glycerol) | D-Glyceraldehyde + H+ + NADH <=> Glycerol + NAD+ | cytosol | 1.1.1.21, 1.1.1.72 | k141_18_30 or k141_37_14 or k141_52_92 | -
GLYCDx: Glycerol dehydrogenase | Glycerol + NAD+ => Dihydroxyacetone + H+ + NADH | cytosol | 1.1.1.6 | k141_43_415 | -
DHAPT: Dihydroxyacetone phosphotransferase | Dihydroxyacetone + Phosphoenolpyruvate => Dihydroxyacetone phosphate + Pyruvate | cytosol | 2.7.1.121 | (k141_12_54 and k141_47_66) or (k141_47_66 and k141_47_67) | -
FCLPA: L-fuculose 1-phosphate aldolase | L-Fuculose 1-phosphate <=> Dihydroxyacetone phosphate + L-Lactaldehyde | cytosol | 4.1.2.17 | k141_43_503 | -
TGBPA: Tagatose-bisphosphate aldolase | D-Tagatose 1,6-biphosphate <=> Dihydroxyacetone phosphate + Glyceraldehyde 3-phosphate | cytosol | 4.1.2.40 | k141_45_8 | -
LCADi: Lactaldehyde dehydrogenase | H2O + L-Lactaldehyde + NAD+ => 2 H+ + L-Lactate + NADH | cytosol | 1.2.1.22 | k141_18_30 | -
LCARS: Lacaldehyde reductase (S-propane-1,2-diol forming) | H+ + L-Lactaldehyde + NADH <=> (S)-Propane-1,2-diol + NAD+ | cytosol | 1.1.1.77 | k141_37_14 or k141_52_92 | -
PPDD: Propanediol dehydratase | (S)-Propane-1,2-diol => H2O + Propanal | cytosol | 4.2.1.28 | - | -
ALDD3y: Aldehyde dehydrogenase (propanal, NADP) | H2O + NADP+ + Propanal => 2 H+ + NADPH + Propionate (n-C3:0) | cytosol | - | k141_18_30 or k141_37_193 | -
PPAKr: Propionate kinase | ADP + Propanoyl phosphate <=> ATP + Propionate (n-C3:0) | cytosol | 2.7.2.15 | k141_43_116 | -
MCITL2: Methylisocitrate lyase | Methylisocitrate <=> Pyruvate + Succinate | cytosol | 4.1.3.30 | k141_43_173 | -
OCOAT2r: 3-oxoacid CoA-transferase (Succinyl-CoA: 3-methylbutanoate) | 3-Methylbutanoic acid + Succinyl-CoA <=> Isovaleryl-CoA + Succinate | cytosol | - | k141_13_116 or k141_27_104 | -
MBCOAi: 3-Methylbutanoyl-CoA:(acceptor) 2,3-oxidoreductase | FAD + Isovaleryl-CoA <=> 3-Methylbut-2-enoyl-CoA + FADH2 | cytosol | 1.3.8.4, 1.3.8.7, 1.3.99.10 | k141_16_58 | -
PPCSCT: Propanoyl-CoA: succinate CoA-transferase | Propanoyl-CoA + Succinate => Propionate (n-C3:0) + Succinyl-CoA | cytosol | 2.8.3.1 | k141_27_104 or k141_52_84 | -
MMM: Methylmalonyl-CoA mutase | Succinyl-CoA => (S)-Methylmalonyl-CoA | cytosol | - | k141_13_86 | -
MMCD: Methylmalonyl-CoA decarboxylase | H+ + (S)-Methylmalonyl-CoA => CO2 + Propanoyl-CoA | cytosol | 4.1.1.41, 4.1.1.9 | k141_10_1 | -
MCITS: 2-methylcitrate synthase | H2O + Oxaloacetate + Propanoyl-CoA => 2-Methylcitrate + CoA + H+ | cytosol | 2.3.3.5 | - | -
MCITD: 2-methylcitrate dehydratase | 2-Methylcitrate => Cis-2-Methylaconitate + H2O | cytosol | 4.2.1.79 | - | -
MICITDr: 2-methylisocitrate dehydratase | Cis-2-Methylaconitate + H2O <=> Methylisocitrate | cytosol | 4.2.1.99 | k141_43_166 | -
PTA2: Phosphate acetyltransferase | Phosphate + Propanoyl-CoA => CoA + Propanoyl phosphate | cytosol | 2.3.1.222, 2.3.1.8 | k141_43_507 or k141_50_5 | -
MME: Methylmalonyl-CoA epimerase | (R)-Methylmalonyl-CoA <=> (S)-Methylmalonyl-CoA | cytosol | 5.1.99.1 | k141_6_22 | -
MMM2: Methylmalonyl-CoA mutase | Succinyl-CoA => (R)-Methylmalonyl-CoA | cytosol | 5.4.99.2 | k141_13_86 or (k141_13_117 and k141_13_118) or (k141_13_118 and k141_52_85) or (k141_13_85 and k141_13_86) | -
ALCD4: Alcohol dehydrogenase (butanol) | Butanol + NAD+ <=> Butanal + H+ + NADH | cytosol | 1.1.1.- | k141_37_14 or k141_52_92 | -
ALDD4: Aldehyde dehydrogenase (butanal, NAD) | Butanal + H2O + NAD+ => Butyrate (n-C4:0) + 2 H+ + NADH | cytosol | - | k141_18_30 | -
BUTCT: Acetyl-CoA:butyrate-CoA transferase | Acetyl-CoA + Butyrate (n-C4:0) => Acetate + Butanoyl-CoA | cytosol | 2.8.3.8 | k141_43_195 or (k141_43_195 and k141_43_196) | -
ALDD19xr: Aldehyde dehydrogenase (phenylacetaldehyde, NAD) | H2O + NAD+ + Phenylacetaldehyde <=> 2 H+ + NADH + Phenylacetic acid | cytosol | 1.2.1.39, 1.2.1.5 | k141_18_30 | -
ALLTAMH: Allantoate amidohydrolase | Allantoate + 2 H2O + 2 H+ => CO2 + 2 Ammonium + (-)-Ureidoglycolate | cytosol | 3.5.3.9 | k141_11_2 or k141_47_52 | -
AMANK: N-acetyl-D-mannosamine kinase | N-Acetyl-D-mannosamine + ATP => N-Acetyl-D-mannosamine 6-phosphate + ADP + H+ | cytosol | 2.7.1.60 | - | -
AMANAPEr: N-acetylmannosamine 6-phosphate epimerase | N-Acetyl-D-mannosamine 6-phosphate <=> N-Acetyl-D-glucosamine 6-phosphate | cytosol | 5.1.3.9 | - | -
ARAI: L-arabinose isomerase | L-Arabinose <=> L-Ribulose | cytosol | 5.3.1.4, 5.3.1.5 | - | -
RBK_L1: L-ribulokinase (L-ribulose) | ATP + L-Ribulose => ADP + H+ + L-Ribulose 5-phosphate | cytosol | 2.7.1.16 | - | -
RBP4E: L-ribulose-phosphate 4-epimerase | L-Ribulose 5-phosphate <=> D-Xylulose 5-phosphate | cytosol | 5.1.3.4 | k141_43_434 | -
CDGUNPD: 3,5-cyclic-nucleotide phosphodiesterase | Cyclic diguanosine monophosphate + H2O => 5-Phosphoguanylyl(3->5)guanosine + H+ | cytosol | - | k141_16_23 or k141_37_131 or k141_43_259 or k141_43_360 or k141_43_551 or k141_47_50 or k141_52_76 | -
DAPAL: 2,3-diaminopropionate amonnia lyase | 2,3-diaminopropionate + H2O + H+ => 2 Ammonium + Pyruvate | cytosol | 4.3.1.15 | k141_43_104 | -
DRBK: Deoxyribokinase | ATP + Deoxyribose => 2-Deoxy-D-ribose 5-phosphate + ADP + H+ | cytosol | 2.7.1.15 | k141_43_156 | -
DRPA: Deoxyribose-phosphate aldolase | 2-Deoxy-D-ribose 5-phosphate => Acetaldehyde + Glyceraldehyde 3-phosphate | cytosol | 4.1.2.4 | k141_37_184 | -
ALDD2x: Aldehyde dehydrogenase (acetaldehyde, NAD) | Acetaldehyde + H2O + NAD+ => Acetate + 2 H+ + NADH | cytosol | 1.2.1.3, 1.2.1.5 | k141_18_30 | -
ALDD2y: Aldehyde dehydrogenase (acetaldehyde, NADP) | Acetaldehyde + H2O + NADP+ => Acetate + 2 H+ + NADPH | cytosol | 1.2.1.-, 1.2.1.4, 1.2.1.5 | k141_18_30 or k141_37_14 or k141_37_193 | -
PPM2: Phosphopentomutase 2 (deoxyribose) | 2-Deoxy-D-ribose 1-phosphate <=> 2-Deoxy-D-ribose 5-phosphate | cytosol | 5.4.2.7 | k141_16_64 | -
F1PP: D-fructose 1-phosphate phosphatase | D-Fructose 1-phosphate + H2O => D-Fructose + Phosphate | cytosol | - | k141_16_73 or k141_43_499 | -
HEX7: Hexokinase (D-fructose:ATP) | ATP + D-Fructose => ADP + D-Fructose 6-phosphate + H+ | cytosol | 2.7.1.1, 2.7.1.4 | - | -
F6PP: D-fructose 6-phosphate phosphatase | D-Fructose 6-phosphate + H2O => D-Fructose + Phosphate | cytosol | - | k141_16_73 or k141_43_499 or k141_50_14 | -
M1PD: Mannitol-1-phosphate 5-dehydrogenase | D-Mannitol 1-phosphate + NAD+ <=> D-Fructose 6-phosphate + H+ + NADH | cytosol | 1.1.1.17 | - | -
MAN6PI: Mannose-6-phosphate isomerase | D-Mannose 6-phosphate <=> D-Fructose 6-phosphate | cytosol | 5.3.1.8 | k141_19_3 or k141_19_4 or k141_43_567 or k141_43_568 | -
FFSD: Beta-fructofuranosidase | H2O + Sucrose 6-phosphate => D-Fructose + D-Glucose 6-phosphate | cytosol | 3.2.1.26 | - | -
PGMT: Phosphoglucomutase | D-Glucose 1-phosphate <=> D-Glucose 6-phosphate | cytosol | 5.4.2.2, 5.4.2.5, 5.4.2.8 | k141_12_111 or k141_16_50 or k141_30_18 | -
G3PT: Glycerol-3-phosphatase | Glycerol 3-phosphate + H2O => Glycerol + Phosphate | cytosol | 3.1.3.2, 3.1.3.21 | k141_50_14 | -
GALKr: Galactokinase | ATP + D-Galactose <=> ADP + Alpha-D-Galactose 1-phosphate + H+ | cytosol | 2.7.1.6 | - | -
GLTPD: Galactitol-1-phosphate dehydrogenase | Galactitol 1-phosphate + NAD+ <=> H+ + NADH + D-Tagatose 6-phosphate | cytosol | 1.1.1.251 | - | -
PFK_2: Phosphofructokinase | ATP + D-Tagatose 6-phosphate => ADP + H+ + D-Tagatose 1,6-biphosphate | cytosol | 2.7.1.11, 2.7.1.144, 2.7.1.56 | k141_27_139 | -
HPYRRx: Hydroxypyruvate reductase (NADH) | H+ + Hydroxypyruvate + NADH => (R)-Glycerate + NAD+ | cytosol | 1.1.1.26, 1.1.1.29, 1.1.1.81 | k141_21_5 or k141_27_83 or k141_37_312 | -
HPYRRy: Hydroxypyruvate reductase (NADPH) | H+ + Hydroxypyruvate + NADPH => (R)-Glycerate + NADP+ | cytosol | 1.1.1.79, 1.1.1.81 | k141_27_83 or k141_37_312 | -
HXCT: Acetyl-CoA:hexanoate-CoA transferase | Acetyl-CoA + Hexanoate (n-C6:0) => Acetate + Hexanoyl-CoA (n-C6:0CoA) | cytosol | 2.8.3.8 | k141_43_195 or (k141_43_195 and k141_43_196) | -
LACZpp: B-galactosidase | H2O + Lactose => D-Galactose + D-Glucose | periplasm | 3.2.1.108, 3.2.1.23 | - | -
MALDDH: Malate decarboxylating oxidoreductase (decarboxylating) | D-Malate + NAD+ => CO2 + NADH + Pyruvate | cytosol | 1.1.1.83 | k141_27_90 | -
MLTP3: Maltodextrin phosphorylase (maltoheptaose) | Maltoheptaose + Phosphate <=> D-Glucose 1-phosphate + Maltohexaose | cytosol | 2.4.1.1 | - | -
MLTP1: Maltodextrin phosphorylase (maltopentaose) | Maltopentaose + Phosphate <=> D-Glucose 1-phosphate + Maltotetraose | cytosol | 2.4.1.1 | - | -
MLTP2: Maltodextrin phosphorylase (maltohexaose) | Maltohexaose + Phosphate <=> D-Glucose 1-phosphate + Maltopentaose | cytosol | 2.4.1.1 | - | -
MLTG2: Maltodextrin glucosidase (maltotetraose) | H2O + Maltotetraose => D-Glucose + Maltotriose | cytosol | - | - | -
MLTG1: Maltodextrin glucosidase (maltotriose) | H2O + Maltotriose => D-Glucose + Maltose | cytosol | 3.2.1.20 | - | -
OBTFL: 2-Oxobutanoate formate lyase | 2-Oxobutanoate + CoA => Formate + Propanoyl-CoA | cytosol | 2.3.1.54 | k141_27_28 or (k141_27_26 and k141_27_28) | -
FORCT: Formyl-CoA Transferase | Formyl-CoA(4-) + Oxalate <=> Formate + Oxalyl-CoA | cytosol | 2.8.3.16 | k141_37_53 | -
OXCDC: Oxalyl-CoA decarboxylase | H+ + Oxalyl-CoA => CO2 + Formyl-CoA(4-) | cytosol | 4.1.1.8 | - | -
PACOAT: Phenylacetyl-CoA thioesterase | H2O + Phenylacetyl-CoA => CoA + H+ + Phenylacetic acid | cytosol | - | - | -
PGLYCP: Phosphoglycolate phosphatase | 2-Phosphoglycolate + H2O => Glycolate + Phosphate | cytosol | 3.1.3.18 | k141_37_129 or k141_43_499 | -
GLYCTO2: Glycolate oxidase | Glycolate + Ubiquinone-8 => Glyoxylate + Ubiquinol-8 | cytosol | - | k141_37_164 or k141_37_165 | -
GLYCTO3: Glycolate oxidase | Glycolate + Menaquinone 8 => Glyoxylate + Menaquinol 8 | cytosol | - | k141_37_164 or k141_37_165 | -
GLYCTO4: Glycolate oxidase | 2-Demethylmenaquinone 8 + Glycolate => 2-Demethylmenaquinol 8 + Glyoxylate | cytosol | - | k141_37_164 or k141_37_165 | -
PMANM: Phosphomannomutase | D-Mannose 1-phosphate <=> D-Mannose 6-phosphate | cytosol | 5.4.2.8 | k141_16_50 or k141_30_18 | -
MN6PP: Mannose 6-phosphate phosphatase | H2O + D-Mannose 6-phosphate => D-Mannose + Phosphate | cytosol | - | k141_16_73 | -
HEX4: Hexokinase (D-mannose:ATP) | ATP + D-Mannose => ADP + H+ + D-Mannose 6-phosphate | cytosol | 2.7.1.1, 2.7.1.7 | - | -
PPM: Phosphopentomutase | Alpha-D-Ribose 1-phosphate <=> Alpha-D-Ribose 5-phosphate | cytosol | 5.4.2.2, 5.4.2.7 | k141_16_50 or k141_16_64 or k141_30_18 | -
R5PP: Ribose 5-phosphate phosphatase | H2O + Alpha-D-Ribose 5-phosphate => Phosphate + D-Ribose | cytosol | - | k141_16_73 or k141_43_499 or k141_50_14 | -
RBK: Ribokinase | ATP + D-Ribose => ADP + H+ + Alpha-D-Ribose 5-phosphate | cytosol | 2.7.1.15 | k141_43_156 | -
RU5PP: Ribulose-5-Phosphate Phosphatase | H2O + D-Ribulose 5-phosphate => Phosphate + D-Ribulose | cytosol | - | k141_43_499 | -
TREP | Phosphate + Trehalose => D-Glucose 1-phosphate + D-Glucose | cytosol | - | - | -
UDPG4E: UDPglucose 4-epimerase | UDPglucose <=> UDPgalactose | cytosol | 5.1.3.2 | k141_30_20 or k141_43_375 or k141_43_583 | -
VCOAD: Acyl-CoA dehydrogenase (pentanoyl-CoA) | FAD + Pentanoyl-CoA <=> FADH2 + Pent-2-enoyl-CoA | cytosol | - | k141_16_58 | -